One subsystem of SRR9206214.asm1 (Gibbons-Lab/2021_microbiome_course_data), a genome-scale metabolic model of an organism or community that the file does not name: 24 reactions and 35 genes.
The model file names no subsystems; reactions are grouped by the subsystem or pathway that their identifiers have in BiGG, VMH, KEGG or MetaCyc, so a group may be only a fragment of its pathway.

- ADP [cytosol] + 4 H+ [periplasm] + Phosphate [cytosol] ⇌ ATP [cytosol] + H2O [cytosol] + 3 H+ [cytosol]. ATP synthase (four protons for one ATP) (periplasm) (EC 3.6.3.14), encoded by (k141_46_182 and k141_46_189) or (k141_46_189 and k141_46_190). MetaNetX MNXR96136.
- ATP [cytosol] + Calcium [extracellular space] + H2O [cytosol] → ADP [cytosol] + Calcium [cytosol] + H+ [cytosol] + Phosphate [cytosol]. Calcium transport via ABC system (EC 3.6.3.8), encoded by k141_47_42. Rhea 18105, 18106; MetaNetX MNXR96434.
- 2 Ferricytochrome c C42H52FeN8O6S2 [cytosol] + 2 H+ [cytosol] + Ubiquinol-8 [cytosol] → 2 Ferrocytochrome c C42H53FeN8O6S2 [cytosol] + 2 H+ [periplasm] + Ubiquinone-8 [cytosol]. Ubiquinol   cytochrome c reductase, no gene assigned. MetaNetX MNXR96964.
- 2 H+ [cytosol] + 0.5 O2 [cytosol] + Ubiquinol-8 [cytosol] → H2O [cytosol] + 2 H+ [extracellular space] + Ubiquinone-8 [cytosol]. Cytochrome oxidase bd (ubiquinol-8: 2 protons), encoded by k141_62_109. MetaNetX MNXR97031.
- 2 H+ [cytosol] + 0.5 O2 [cytosol] + Ubiquinol-8 [cytosol] → H2O [cytosol] + 2 H+ [periplasm] + Ubiquinone-8 [cytosol]. Cytochrome oxidase bd (ubiquinol-8: 2 protons) (periplasm), encoded by k141_62_109. MetaNetX MNXR97031.
- Hydrogen [cytosol] + 2 H+ [cytosol] + Ubiquinone-8 [cytosol] → 2 H+ [periplasm] + Ubiquinol-8 [cytosol]. Hydrogenase (ubiquinone-8: 2 protons) (periplasm), encoded by k141_33_18. Rhea 29059, 29060; MetaNetX MNXR100753.
- L-Lactate + Ubiquinone-8 → Pyruvate + Ubiquinol-8 in the cytosol. L-Lactate dehydrogenase (ubiquinone) (EC 1.1.2.3), encoded by k141_69_20. MetaNetX MNXR101273.
- H2O + Pyruvate + Ubiquinone-8 → Acetate + CO2 + Ubiquinol-8 in the cytosol. Pyruvate oxidase, encoded by k141_9_20. Rhea 29167, 29168; MetaNetX MNXR103067.
- 4 H+ [cytosol] + NADH [cytosol] + Ubiquinone-8 [cytosol] → 3 H+ [periplasm] + NAD+ [cytosol] + Ubiquinol-8 [cytosol]. NADH dehydrogenase (ubiquinone-8 & 3 protons) (periplasm) (EC 1.6.5.3), encoded by (k141_33_12 and k141_33_14 and k141_33_16 and k141_33_17 and k141_33_18 and k141_33_19 and k141_84_242) or (k141_33_10 and k141_33_12 and k141_33_14 and k141_33_16 and k141_33_17 and k141_33_18 and k141_33_19 and k141_84_242) or (k141_33_10 and k141_33_12 and k141_33_13 and k141_33_14 and k141_33_17 and k141_33_18 and k141_33_19 and k141_84_240 and k141_84_242). MetaNetX MNXR101864.
- 2-Demethylmenaquinone 8 [cytosol] + 4 H+ [cytosol] + NADH [cytosol] → 2-Demethylmenaquinol 8 [cytosol] + 3 H+ [periplasm] + NAD+ [cytosol]. NADH dehydrogenase (demethylmenaquinone-8 & 3 protons) (periplasm) (EC 1.6.5.3), encoded by (k141_33_12 and k141_33_14 and k141_33_16 and k141_33_17 and k141_33_18 and k141_33_19 and k141_84_242) or (k141_33_10 and k141_33_12 and k141_33_14 and k141_33_16 and k141_33_17 and k141_33_18 and k141_33_19 and k141_84_242). MetaNetX MNXR101866.
- H+ + NADH + Ubiquinone-8 → NAD+ + Ubiquinol-8 in the cytosol. NADH dehydrogenase (ubiquinone-8 ), encoded by k141_33_10 or k141_36_12 or (k141_33_11 and k141_33_12 and k141_33_14 and k141_33_16 and k141_33_17 and k141_33_18 and k141_84_240 and k141_84_242). Rhea 29107, 29108; MetaNetX MNXR101872.
- 2-Demethylmenaquinone 8 + H+ + NADH → 2-Demethylmenaquinol 8 + NAD+ in the cytosol. NADH dehydrogenase (demethylmenaquinone-8 & 0 protons), encoded by k141_36_12 or (k141_33_12 and k141_33_14 and k141_33_16 and k141_33_17 and k141_33_18 and k141_33_19 and k141_84_242) or (k141_33_11 and k141_33_12 and k141_33_14 and k141_33_16 and k141_33_17 and k141_33_18 and k141_84_240 and k141_84_242). Rhea 30507, 30508; MetaNetX MNXR101876.
- NAD+ + NADPH → NADH + NADP+ in the cytosol. NAD transhydrogenase (EC 1.6.1.1, 1.6.1.2, 1.6.1.3), encoded by k141_88_12. Rhea 11692, 11693; KEGG R00112; MetaNetX MNXR101898.
- 5 H+ + 3 NADH + Nitrite → 2 H2O + 3 NAD+ + Ammonium in the cytosol. Nitrite Reductase (NADH) (EC 1.7.1.15, 1.7.1.4), encoded by k141_34_2. Rhea 24628, 24629; KEGG R00787; MetaNetX MNXR102062.
- ATP + Phosphate → ADP + Diphosphate in the cytosol. Polyphosphate kinase, encoded by k141_19_61 or k141_46_267 or k141_48_11.
- ATP + Diphosphate → ADP + Inorganic triphosphate in the cytosol. Polyphosphate kinase, encoded by k141_19_61 or k141_46_267 or k141_48_11.
- FADH2 + Ubiquinone-8 → FAD + Ubiquinol-8 in the cytosol. Succinate dehyrdogenase, encoded by k141_9_8. MetaNetX MNXR104630.
- Ubiquinone-8 + Succinate → Fumarate + Ubiquinol-8 in the cytosol. Succinate dehydrogenase (irreversible), encoded by k141_49_234 or (k141_49_108 and k141_49_234). Rhea 29187, 29188; MetaNetX MNXR99641.
- H+ + NADPH + Oxidized thioredoxin → NADP+ + Reduced thioredoxin in the cytosol. Thioredoxin reductase (NADPH) (EC 1.6.4.5, 1.8.1.9), encoded by k141_11_12 or k141_22_54 or k141_56_42 or k141_57_62 or k141_87_18 or k141_89_12 or (k141_56_42 and k141_89_12) or (k141_57_62 and k141_89_12). KEGG R02016; MetaNetX MNXR104766.
- 2 H+ [cytosol] + Menaquinol 8 [cytosol] + 0.5 O2 [cytosol] → H2O [cytosol] + 2 H+ [periplasm] + Menaquinone 8 [cytosol]. Cytochrome oxidase bd (menaquinol-8: 2 protons) (periplasm), encoded by k141_62_109 or (k141_62_109 and k141_63_157 and k141_7_55). MetaNetX MNXR97032.
- L-Lactate + Menaquinone 8 → Menaquinol 8 + Pyruvate in the cytosol. L-Lactate dehydrogenase (menaquinone) (EC 1.1.2.3), encoded by k141_69_20. MetaNetX MNXR101275.
- Menaquinol 8 + 2 O2 → 2 H+ + Menaquinone 8 + 2 Superoxide anion in the cytosol. Quinol monooxygenase (menaquinol 8), no gene assigned. Rhea 29183, 29184; MetaNetX MNXR103393.
- H+ + Menaquinone 8 + NADH → Menaquinol 8 + NAD+ in the cytosol. NADH dehydrogenase (menaquinone-8 & 0 protons), encoded by k141_36_12 or (k141_33_12 and k141_33_14 and k141_33_16 and k141_33_17 and k141_33_18 and k141_33_19 and k141_84_242) or (k141_33_11 and k141_33_12 and k141_33_14 and k141_33_16 and k141_33_17 and k141_33_18 and k141_84_240 and k141_84_242). Rhea 29243, 29244; MetaNetX MNXR101863.
- 4 H+ [cytosol] + Menaquinone 8 [cytosol] + NADH [cytosol] → 3 H+ [periplasm] + Menaquinol 8 [cytosol] + NAD+ [cytosol]. NADH dehydrogenase (menaquinone-8 & 3 protons) (periplasm) (EC 1.6.5.3), encoded by (k141_33_12 and k141_33_14 and k141_33_16 and k141_33_17 and k141_33_18 and k141_33_19 and k141_84_242) or (k141_33_10 and k141_33_12 and k141_33_14 and k141_33_16 and k141_33_17 and k141_33_18 and k141_33_19 and k141_84_242). MetaNetX MNXR101865.

Genes: k141_46_182, k141_46_189, k141_46_190, k141_47_42, k141_62_109, k141_63_157, k141_7_55, k141_33_18, k141_69_20, k141_36_12, k141_33_12, k141_33_14, k141_33_16, k141_33_17, k141_33_19, k141_84_242, k141_33_11, k141_84_240, k141_33_10, k141_33_13, k141_88_12, k141_34_2, k141_9_20, k141_19_61, k141_46_267, k141_48_11, k141_9_8, k141_49_234, k141_49_108, k141_11_12, k141_22_54, k141_56_42, k141_57_62, k141_87_18, k141_89_12

Subsystem: Oxidative Phosphorylation